D-Glutamine and D-glutamate metabolism in Syntrophomonas wolfei subsp. wolfei str. Goettingen G311
Subsystem of KBase model GCF_000014725.1, a genome-scale metabolic model of Syntrophomonas wolfei subsp. wolfei str. Goettingen G311. It holds 3 reactions and 3 genes.
The model file names no subsystems; reactions are grouped by the subsystem or pathway that their identifiers have in BiGG, VMH, KEGG or MetaCyc, so a group may be only a fragment of its pathway.

1. UDP-N-acetylmuramate:L-alanine ligase (ADP-forming), EC 6.3.2.8
   ATP + L-Alanine + UDP-MurNAc => ADP + Phosphate + H+ + UDP-N-acetylmuramoyl-L-alanine  (cytosol)
   Genes: SWOL_RS04175
   KEGG R03193

2. UDP-N-acetylmuramoyl-L-alanine:D-glutamate ligase(ADP-forming), EC 6.3.2.9
   ATP + D-Glutamate + UDP-N-acetylmuramoyl-L-alanine => ADP + Phosphate + H+ + UDP-N-acetylmuramoyl-L-alanyl-D-glutamate  (cytosol)
   Genes: SWOL_RS04160
   KEGG R02783

3. glutamate racemase, EC 5.1.1.3
   L-Glutamate <=> D-Glutamate  (cytosol)
   Genes: SWOL_RS02290
   KEGG R00260